One subsystem of S1SBMLmodel (Benjamin-Reyes-S/MitoCore-curation-workflow), a genome-scale metabolic model of Homo sapiens: 6 reactions and 3 genes.

- H [mitochondrion] + Glycine [mitochondrion] + Lipoylprotein [mitochondrion] + 0.948906 prot_pool pseudometabolite for unmeasured proteins [autoPACMEN] → CO2 [mitochondrion] + S-Aminomethyldihydrolipoylprotein [mitochondrion]. GCCam Glycine + Lipoylprotein --> S-Aminomethyldihydrolipoylprotein + CO2 (EC 1.4.4.2), encoded by GLDC.
- CO2 [mitochondrion] + S-Aminomethyldihydrolipoylprotein [mitochondrion] + 0.948906 prot_pool pseudometabolite for unmeasured proteins [autoPACMEN] → H [mitochondrion] + Glycine [mitochondrion] + Lipoylprotein [mitochondrion]. GCCam Glycine + Lipoylprotein --> S-Aminomethyldihydrolipoylprotein + CO2 (EC 1.4.4.2), encoded by GLDC.
- H [mitochondrion] + NADH [mitochondrion] + Lipoylprotein [mitochondrion] + 5.35217e-07 Pseudo-metabolite of protein ENSG00000091140 [sMOMENT] + 2.89965e-05 prot_pool pseudometabolite for unmeasured proteins [autoPACMEN] → NAD [mitochondrion] + Dihydrolipoylprotein [mitochondrion]. GCCcm Dihydrolipoylprotein + NAD+ --> Lipoylprotein + NADH + H+ (EC 1.8.1.4), encoded by DLD.
- Ammonia [mitochondrion] + 5,10-Methylenetetrahydrofolate [mitochondrion] + Dihydrolipoylprotein [mitochondrion] + 1.69377e-05 Pseudo-metabolite of protein ENSG00000145020 [sMOMENT] + 0.000744343 prot_pool pseudometabolite for unmeasured proteins [autoPACMEN] → Tetrahydrofolate [mitochondrion] + S-Aminomethyldihydrolipoylprotein [mitochondrion]. GCCbim S-Aminomethyldihydrolipoylprotein + Tetrahydrofolate --> Dihydrolipoylprotein + 5,10-Methylenetetrahydrofolate + Ammonia (EC 2.1.2.10), encoded by AMT.
- Tetrahydrofolate [mitochondrion] + S-Aminomethyldihydrolipoylprotein [mitochondrion] + 1.69377e-05 Pseudo-metabolite of protein ENSG00000145020 [sMOMENT] + 0.000744343 prot_pool pseudometabolite for unmeasured proteins [autoPACMEN] → Ammonia [mitochondrion] + 5,10-Methylenetetrahydrofolate [mitochondrion] + Dihydrolipoylprotein [mitochondrion]. GCCbim S-Aminomethyldihydrolipoylprotein + Tetrahydrofolate --> Dihydrolipoylprotein + 5,10-Methylenetetrahydrofolate + Ammonia (EC 2.1.2.10), encoded by AMT.
- NAD [mitochondrion] + Dihydrolipoylprotein [mitochondrion] + 5.35217e-07 Pseudo-metabolite of protein ENSG00000091140 [sMOMENT] + 2.89965e-05 prot_pool pseudometabolite for unmeasured proteins [autoPACMEN] → H [mitochondrion] + NADH [mitochondrion] + Lipoylprotein [mitochondrion]. GCCcm Dihydrolipoylprotein + NAD+ --> Lipoylprotein + NADH + H+ (EC 1.8.1.4), encoded by DLD.

Subsystem: Glycine cleavage system (GCS)